menaquinol-8 biosynthesis in an organism or community that the file does not name
Subsystem of filtered-Reactions.tbl (DriesClose/Validation-PaRMMoSaHN), a genome-scale metabolic model of an organism or community that the file does not name. It holds 3 reactions and 1 gene.

1. rxn04674, EC 2.1.1.163
   S-Adenosyl-L-methionine + Demethylphylloquinone => H+ + S-Adenosyl-homocysteine + Vitamin K1  (cytosol)
   Genes: MAHDIM_09405

2. S-adenosylmethione:2-demthylmenaquinole methyltransferase (menaquinone 8), EC 2.1.1.163
   S-Adenosyl-L-methionine + 2-Demethylmenaquinol 8 => H+ + S-Adenosyl-homocysteine + Menaquinol 8  (cytosol)
   Genes: MAHDIM_09405

3. RXN-9220, EC 2.1.1.163
   S-Adenosyl-L-methionine + 2-[(2E,6E,10E,14E,18E)-3,7,11,15,19,23-hexamethyltetracosa-2,6,10,14,18,22-hexaen-1-yl]naphthalene-1,4-diol => H+ + S-Adenosyl-homocysteine + Menaquinol6  (cytosol)
   Genes: MAHDIM_09405